Transport, periplasmatic in Escherichia coli EC1866 (part 4 of 6)
Subsystem of AGORA2 Escherichia coli EC1866, a genome-scale metabolic model of Escherichia coli EC1866, version 2.01. It holds 1140 reactions.

reaction | equation | compartment | EC | gene rule | PMID
GLYBtex: glycine betaine diffusion extracellular to periplasm | glycine betaine [extracellular space] ⇌ glycine betaine [periplasm] | several | - | - | -
GLYBabcpp: Glycine betaine transport via ABC system, periplasmatic | ATP [cytosol] + glycine betaine [periplasm] + Water [cytosol] → ADP [cytosol] + glycine betaine [cytosol] + proton [cytosol] + hydrogenphosphate [cytosol] | several | - | - | -
GLYBt2rpp: Glycine betaine transport via proton symport, reversible, periplasmatic | glycine betaine [periplasm] + proton [periplasm] ⇌ glycine betaine [cytosol] + proton [cytosol] | several | - | - | -
GLYC3Ptex: Glycerol 3-phosphate diffusion extracellular to periplasm | Glycerol 3-phosphate [extracellular space] ⇌ Glycerol 3-phosphate [periplasm] | several | - | - | -
GLYC3Pabcpp: sn-Glycerol 3-phosphate transport via ABC system, periplasmatic | ATP [cytosol] + Glycerol 3-phosphate [periplasm] + Water [cytosol] → ADP [cytosol] + Glycerol 3-phosphate [cytosol] + proton [cytosol] + hydrogenphosphate [cytosol] | several | 3.6.3.20 | - | -
GLYC3Ptipp: glycerol-3-phosphate transport in via proton symport irreversible, periplasmatic | Glycerol 3-phosphate [periplasm] + proton [periplasm] → Glycerol 3-phosphate [cytosol] + proton [cytosol] | several | - | - | -
GLYCYStex: Gly-Cys diffusion extracellular to periplasm | Gly-Cys [extracellular space] ⇌ Gly-Cys [periplasm] | several | - | - | -
GLYCYSabcpp: Gly-Cys ABC transporter, periplasmatic | ATP [cytosol] + Gly-Cys [periplasm] + Water [cytosol] → ADP [cytosol] + Gly-Cys [cytosol] + proton [cytosol] + hydrogenphosphate [cytosol] | several | - | - | -
GLYCtex: Glycerol diffusion extracellular to periplasm | Glycerol [extracellular space] ⇌ Glycerol [periplasm] | several | - | - | -
GLYCtpp: Glycerol Transport via Channel, periplasmatic | Glycerol [cytosol] ⇌ Glycerol [periplasm] | several | - | - | -
GLYGLNtex: Glycyl-L-glutamine diffusion extracellular to periplasm | Glycyl-L-glutamine [extracellular space] ⇌ Glycyl-L-glutamine [periplasm] | several | - | - | -
GLYGLNabcpp: Glycyl-L-glutamine transport via ABC system, periplasmatic | ATP [cytosol] + Glycyl-L-glutamine [periplasm] + Water [cytosol] → ADP [cytosol] + Glycyl-L-glutamine [cytosol] + proton [cytosol] + hydrogenphosphate [cytosol] | several | - | - | -
GLYGLUtex: Glycyl-L-glutamate diffusion extracellular to periplasm | Glycyl-L-glutamate [extracellular space] ⇌ Glycyl-L-glutamate [periplasm] | several | - | - | -
GLYGLUabcpp: Glycyl-L-glutamate transport via ABC system, periplasmatic | ATP [cytosol] + Glycyl-L-glutamate [periplasm] + Water [cytosol] → ADP [cytosol] + Glycyl-L-glutamate [cytosol] + proton [cytosol] + hydrogenphosphate [cytosol] | several | - | - | -
GLYLEUtex: Glycylleucine diffusion extracellular to periplasm | Glycylleucine [extracellular space] ⇌ Glycylleucine [periplasm] | several | - | - | -
GLYLEUPEPT1tcpp: Transport of Glycylleucine by the Apical Pept1 Amino Acid Transporters, periplasmatic | Glycylleucine [periplasm] + proton [periplasm] → Glycylleucine [cytosol] + proton [cytosol] | several | - | - | -
GLYMETtex: Glycyl-L-methionine diffusion extracellular to periplasm | Glycyl-L-methionine [extracellular space] ⇌ Glycyl-L-methionine [periplasm] | several | - | - | -
GLYMETabcpp: Glycyl-L-methionine transport via ABC system, periplasmatic | ATP [cytosol] + Glycyl-L-methionine [periplasm] + Water [cytosol] → ADP [cytosol] + Glycyl-L-methionine [cytosol] + proton [cytosol] + hydrogenphosphate [cytosol] | several | - | - | -
GLYPHEtex: Glycylphenylalanine diffusion extracellular to periplasm | Glycylphenylalanine [extracellular space] ⇌ Glycylphenylalanine [periplasm] | several | - | - | -
GLYPHEabcpp: Glycyl-L-phenylalanine transport via ABC system, periplasmatic | ATP [cytosol] + Glycylphenylalanine [periplasm] + Water [cytosol] → ADP [cytosol] + Glycylphenylalanine [cytosol] + proton [cytosol] + hydrogenphosphate [cytosol] | several | - | - | -
GLYPROtex: Glycylproline diffusion extracellular to periplasm | Glycylproline [extracellular space] ⇌ Glycylproline [periplasm] | several | - | - | -
GLYPROabcpp: Glycyl-L-proline transport via ABC system, periplasmatic | ATP [cytosol] + Glycylproline [periplasm] + Water [cytosol] → ADP [cytosol] + Glycylproline [cytosol] + proton [cytosol] + hydrogenphosphate [cytosol] | several | - | - | -
GLYTYRtex: Glycyl-L-tyrosine diffusion extracellular to periplasm | Glycyl-L-tyrosine [extracellular space] ⇌ Glycyl-L-tyrosine [periplasm] | several | - | - | -
GLYTYRabcpp: Glycyl-L-tyrosine transport via ABC system, periplasmatic | ATP [cytosol] + Glycyl-L-tyrosine [periplasm] + Water [cytosol] → ADP [cytosol] + Glycyl-L-tyrosine [cytosol] + proton [cytosol] + hydrogenphosphate [cytosol] | several | - | - | -
GLYtex: Glycine diffusion extracellular to periplasm | Glycine [extracellular space] ⇌ Glycine [periplasm] | several | - | - | -
GLYt2rpp: Glycine Reversible Transport via Proton Symport, periplasmatic | Glycine [periplasm] + proton [periplasm] ⇌ Glycine [cytosol] + proton [cytosol] | several | - | - | -
GMFL_GLCtex: Gemfibrozil 1-O-Beta-Glucuronide diffusion extracellular to periplasm | Gemfibrozil 1-O-Beta-Glucuronide [extracellular space] ⇌ Gemfibrozil 1-O-Beta-Glucuronide [periplasm] | several | - | - | -
GMFL_GLCt2pp: Glucuronate transport in via proton symport Gemfibrozil 1-O-Beta-Glucuronide, periplasmatic | Gemfibrozil 1-O-Beta-Glucuronide [periplasm] + proton [periplasm] → Gemfibrozil 1-O-Beta-Glucuronide [cytosol] + proton [cytosol] | several | - | - | -
GMFL_MIII_GLCtex: M3 Glucuronide diffusion extracellular to periplasm | M3 Glucuronide [extracellular space] ⇌ M3 Glucuronide [periplasm] | several | - | - | -
GMFL_MIII_GLCt2pp: Glucuronate transport in via proton symport M3 Glucuronide, periplasmatic | M3 Glucuronide [periplasm] + proton [periplasm] → M3 Glucuronide [cytosol] + proton [cytosol] | several | - | - | -
GMFL_MIIItepp: beta-glucuronidase reaction product export Gemfibrozil M3 (Benzoic Acid Metabolite), periplasmatic | Gemfibrozil M3 (Benzoic Acid Metabolite) [cytosol] → Gemfibrozil M3 (Benzoic Acid Metabolite) [periplasm] | several | - | - | -
GMFL_MIIItex: Gemfibrozil M3 (Benzoic Acid Metabolite) diffusion extracellular to periplasm | Gemfibrozil M3 (Benzoic Acid Metabolite) [extracellular space] ⇌ Gemfibrozil M3 (Benzoic Acid Metabolite) [periplasm] | several | - | - | -
GMFL_MII_GLCtex: M2 Glucuronide diffusion extracellular to periplasm | M2 Glucuronide [extracellular space] ⇌ M2 Glucuronide [periplasm] | several | - | - | -
GMFL_MII_GLCt2pp: Glucuronate transport in via proton symport M2 Glucuronide, periplasmatic | M2 Glucuronide [periplasm] + proton [periplasm] → M2 Glucuronide [cytosol] + proton [cytosol] | several | - | - | -
GMFL_MIItepp: beta-glucuronidase reaction product export Gemfibrozil M2 (Benzyl Alcohol Metabolite), periplasmatic | Gemfibrozil M2 (Benzyl Alcohol Metabolite) [cytosol] → Gemfibrozil M2 (Benzyl Alcohol Metabolite) [periplasm] | several | - | - | -
GMFL_MIItex: Gemfibrozil M2 (Benzyl Alcohol Metabolite) diffusion extracellular to periplasm | Gemfibrozil M2 (Benzyl Alcohol Metabolite) [extracellular space] ⇌ Gemfibrozil M2 (Benzyl Alcohol Metabolite) [periplasm] | several | - | - | -
GMFL_MI_GLCtex: M1 Glucuronide diffusion extracellular to periplasm | M1 Glucuronide [extracellular space] ⇌ M1 Glucuronide [periplasm] | several | - | - | -
GMFL_MI_GLCt2pp: Glucuronate transport in via proton symport M1 Glucuronide, periplasmatic | M1 Glucuronide [periplasm] + proton [periplasm] → M1 Glucuronide [cytosol] + proton [cytosol] | several | - | - | -
GMFL_MItepp: beta-glucuronidase reaction product export Gemfibrozil M1 (4-Ring Hydroxylated Metabolite), periplasmatic | Gemfibrozil M1 (4-Ring Hydroxylated Metabolite) [cytosol] → Gemfibrozil M1 (4-Ring Hydroxylated Metabolite) [periplasm] | several | - | - | -
GMFL_MItex: Gemfibrozil M1 (4-Ring Hydroxylated Metabolite) diffusion extracellular to periplasm | Gemfibrozil M1 (4-Ring Hydroxylated Metabolite) [extracellular space] ⇌ Gemfibrozil M1 (4-Ring Hydroxylated Metabolite) [periplasm] | several | - | - | -
GMFLtepp: beta-glucuronidase reaction product export Gemfibrozil, periplasmatic | Gemfibrozil [cytosol] → Gemfibrozil [periplasm] | several | - | - | -
GMFLtex: Gemfibrozil diffusion extracellular to periplasm | Gemfibrozil [extracellular space] ⇌ Gemfibrozil [periplasm] | several | - | - | -
GSNtex: Guanosine diffusion extracellular to periplasm | Guanosine [extracellular space] ⇌ Guanosine [periplasm] | several | - | - | -
GSNt2rpp: Guanosine Transport in via Proton Symport Reversible, periplasmatic | Guanosine [periplasm] + proton [periplasm] ⇌ Guanosine [cytosol] + proton [cytosol] | several | - | - | -
GTACMPtex: glucuronide-thiomethyl-acetaminophen conjugate diffusion extracellular to periplasm | glucuronide-thiomethyl-acetaminophen conjugate [extracellular space] ⇌ glucuronide-thiomethyl-acetaminophen conjugate [periplasm] | several | - | - | -
GTACMPt2pp: Glucuronate transport in via proton symport glucuronide-thiomethyl-acetaminophen conjugate, periplasmatic | glucuronide-thiomethyl-acetaminophen conjugate [periplasm] + proton [periplasm] → glucuronide-thiomethyl-acetaminophen conjugate [cytosol] + proton [cytosol] | several | - | - | -
H2Otex: Water diffusion extracellular to periplasm | Water [extracellular space] ⇌ Water [periplasm] | several | - | - | -
H2Otpp: H2O Transport via Diffusion, periplasmatic | Water [periplasm] ⇌ Water [cytosol] | several | - | - | -
H2tdpp: hydrogen transport, periplasmatic | Hydrogen [cytosol] ⇌ Hydrogen [periplasm] | several | - | - | -
H2tex: Hydrogen diffusion extracellular to periplasm | Hydrogen [extracellular space] ⇌ Hydrogen [periplasm] | several | - | - | -
HDCAtex: Hexadecanoate (n-C16:0) diffusion extracellular to periplasm | Hexadecanoate (n-C16:0) [extracellular space] ⇌ Hexadecanoate (n-C16:0) [periplasm] | several | - | - | -
HDCAt2pp: Hexadecanoate transport via proton symport, periplasmatic | proton [periplasm] + Hexadecanoate (n-C16:0) [periplasm] → proton [cytosol] + Hexadecanoate (n-C16:0) [cytosol] | several | - | - | -
HEXStex: hexanesulfonate diffusion extracellular to periplasm | hexanesulfonate [extracellular space] ⇌ hexanesulfonate [periplasm] | several | - | - | -
HEXSabcpp: hexanesulfonate transport via ABC system, periplasmatic | ATP [cytosol] + Water [cytosol] + hexanesulfonate [periplasm] → ADP [cytosol] + proton [cytosol] + hexanesulfonate [cytosol] + hydrogenphosphate [cytosol] | several | - | - | -
HG2abcpp: Mercury (Hg+2) ABC transporter, periplasmatic | ATP [cytosol] + Water [cytosol] + Hg2+ [cytosol] → ADP [cytosol] + proton [cytosol] + Hg2+ [periplasm] + hydrogenphosphate [cytosol] | several | - | - | -
HG2tex: Hg2+ diffusion extracellular to periplasm | Hg2+ [extracellular space] ⇌ Hg2+ [periplasm] | several | - | - | -
HIS_Ltex: L-histidine diffusion extracellular to periplasm | L-histidine [extracellular space] ⇌ L-histidine [periplasm] | several | - | - | -
HISCAT1pp: Transport of L-Histidine by Y+ Transporter, periplasmatic | L-histidine [cytosol] ⇌ L-histidine [periplasm] | several | - | - | -
HISabcpp: L-histidine transport via ABC system, periplasmatic | ATP [cytosol] + Water [cytosol] + L-histidine [periplasm] → ADP [cytosol] + proton [cytosol] + L-histidine [cytosol] + hydrogenphosphate [cytosol] | several | 3.6.3.21 | - | -
HISt2pp: L histidine transport in via proton symport, periplasmatic | proton [periplasm] + L-histidine [periplasm] → proton [cytosol] + L-histidine [cytosol] | several | - | - | -
HST_37_DIGLCtex: Hesperetin 3,7-Diglucuronide diffusion extracellular to periplasm | Hesperetin 3,7-Diglucuronide [extracellular space] ⇌ Hesperetin 3,7-Diglucuronide [periplasm] | several | - | - | -
HST_37_DIGLCt2pp: Glucuronate transport in via proton symport Hesperetin 3 7-Diglucuronide, periplasmatic | proton [periplasm] + Hesperetin 3,7-Diglucuronide [periplasm] → proton [cytosol] + Hesperetin 3,7-Diglucuronide [cytosol] | several | - | - | -
HST_3GLC_7Stex: Hesperetin 3-O-Glucuronide 7-Sulfate diffusion extracellular to periplasm | Hesperetin 3-O-Glucuronide 7-Sulfate [extracellular space] ⇌ Hesperetin 3-O-Glucuronide 7-Sulfate [periplasm] | several | - | - | -
HST_3GLC_7St2pp: Glucuronate transport in via proton symport Hesperetin 3-O-Glucuronide 7-Sulfate, periplasmatic | proton [periplasm] + Hesperetin 3-O-Glucuronide 7-Sulfate [periplasm] → proton [cytosol] + Hesperetin 3-O-Glucuronide 7-Sulfate [cytosol] | several | - | - | -
HST_3_GLCtex: Hesperetin 3-O-Glucuronide (Aglycone Of Hesperidin) diffusion extracellular to periplasm | Hesperetin 3-O-Glucuronide (Aglycone Of Hesperidin) [extracellular space] ⇌ Hesperetin 3-O-Glucuronide (Aglycone Of Hesperidin) [periplasm] | several | - | - | -
HST_3_GLCt2pp: Glucuronate transport in via proton symport Hesperetin 3-O-Glucuronide (Aglycone Of Hesperidin), periplasmatic | proton [periplasm] + Hesperetin 3-O-Glucuronide (Aglycone Of Hesperidin) [periplasm] → proton [cytosol] + Hesperetin 3-O-Glucuronide (Aglycone Of Hesperidin) [cytosol] | several | - | - | -
HST_3_GLCtepp: beta-glucuronidase reaction product export Hesperetin 3-O-Glucuronide (Aglycone Of Hesperidin), periplasmatic | Hesperetin 3-O-Glucuronide (Aglycone Of Hesperidin) [cytosol] → Hesperetin 3-O-Glucuronide (Aglycone Of Hesperidin) [periplasm] | several | - | - | -
HST_3_Stepp: beta-glucuronidase reaction product export Hesperetin 3-O-Sulfate, periplasmatic | Hesperetin 3-O-Sulfate [cytosol] → Hesperetin 3-O-Sulfate [periplasm] | several | - | - | -
HST_3_Stex: Hesperetin 3-O-Sulfate diffusion extracellular to periplasm | Hesperetin 3-O-Sulfate [extracellular space] ⇌ Hesperetin 3-O-Sulfate [periplasm] | several | - | - | -
HST_7GLC_3Stex: Hesperetin 7-O-Glucuronide 3-Sulfate diffusion extracellular to periplasm | Hesperetin 7-O-Glucuronide 3-Sulfate [extracellular space] ⇌ Hesperetin 7-O-Glucuronide 3-Sulfate [periplasm] | several | - | - | -
HST_7GLC_3St2pp: Glucuronate transport in via proton symport Hesperetin 7-O-Glucuronide 3-Sulfate, periplasmatic | proton [periplasm] + Hesperetin 7-O-Glucuronide 3-Sulfate [periplasm] → proton [cytosol] + Hesperetin 7-O-Glucuronide 3-Sulfate [cytosol] | several | - | - | -
HST_7_GLCtex: Hesperetin 7-O-Glucuronide (Aglycone Of Hesperidin) diffusion extracellular to periplasm | Hesperetin 7-O-Glucuronide (Aglycone Of Hesperidin) [extracellular space] ⇌ Hesperetin 7-O-Glucuronide (Aglycone Of Hesperidin) [periplasm] | several | - | - | -
HST_7_GLCt2pp: Glucuronate transport in via proton symport Hesperetin 7-O-Glucuronide (Aglycone Of Hesperidin), periplasmatic | proton [periplasm] + Hesperetin 7-O-Glucuronide (Aglycone Of Hesperidin) [periplasm] → proton [cytosol] + Hesperetin 7-O-Glucuronide (Aglycone Of Hesperidin) [cytosol] | several | - | - | -
HST_7_GLCtepp: beta-glucuronidase reaction product export Hesperetin 7-O-Glucuronide (Aglycone Of Hesperidin), periplasmatic | Hesperetin 7-O-Glucuronide (Aglycone Of Hesperidin) [cytosol] → Hesperetin 7-O-Glucuronide (Aglycone Of Hesperidin) [periplasm] | several | - | - | -
HST_7_Stepp: beta-glucuronidase reaction product export Hesperetin 7-O-Sulfate, periplasmatic | Hesperetin 7-O-Sulfate [cytosol] → Hesperetin 7-O-Sulfate [periplasm] | several | - | - | -
HST_7_Stex: Hesperetin 7-O-Sulfate diffusion extracellular to periplasm | Hesperetin 7-O-Sulfate [extracellular space] ⇌ Hesperetin 7-O-Sulfate [periplasm] | several | - | - | -
HSTtepp: beta-glucuronidase reaction product export Hesperetin, periplasmatic | Hesperetin [cytosol] → Hesperetin [periplasm] | several | - | - | -
HSTtex: Hesperetin diffusion extracellular to periplasm | Hesperetin [extracellular space] ⇌ Hesperetin [periplasm] | several | - | - | -
HXANtex: Hypoxanthine diffusion extracellular to periplasm | Hypoxanthine [extracellular space] ⇌ Hypoxanthine [periplasm] | several | - | - | -
HYXNtipp: Hypoxanthine transport irreversible, periplasmatic | Hypoxanthine [periplasm] → Hypoxanthine [cytosol] | several | - | - | -
Htex: proton diffusion extracellular to periplasm | proton [extracellular space] ⇌ proton [periplasm] | several | - | - | -
IBUPGLUCtex: ibuprofen acyl glucuronide diffusion extracellular to periplasm | ibuprofen acyl glucuronide [extracellular space] ⇌ ibuprofen acyl glucuronide [periplasm] | several | - | - | -
IBUPGLUCt2pp: Glucuronate transport in via proton symport ibuprofen acyl glucuronide, periplasmatic | proton [periplasm] + ibuprofen acyl glucuronide [periplasm] → proton [cytosol] + ibuprofen acyl glucuronide [cytosol] | several | - | - | -
IBUP_Stepp: beta-glucuronidase reaction product export ibuprofen-S, periplasmatic | ibuprofen-S [cytosol] → ibuprofen-S [periplasm] | several | - | - | -
IBUP_Stex: ibuprofen-S diffusion extracellular to periplasm | ibuprofen-S [extracellular space] ⇌ ibuprofen-S [periplasm] | several | - | - | -
IDON_Ltex: L-Idonate diffusion extracellular to periplasm | L-Idonate [extracellular space] ⇌ L-Idonate [periplasm] | several | - | - | -
IDONt2rpp: L-idonate transport via proton symport, reversible, periplasmatic | proton [periplasm] + L-Idonate [periplasm] ⇌ proton [cytosol] + L-Idonate [cytosol] | several | 3.6.3 | - | -
ILE_Ltex: L-isoleucine diffusion extracellular to periplasm | L-isoleucine [extracellular space] ⇌ L-isoleucine [periplasm] | several | - | - | -
ILEabcpp: L-isoleucine transport via ABC system, periplasmatic | ATP [cytosol] + Water [cytosol] + L-isoleucine [periplasm] → ADP [cytosol] + proton [cytosol] + L-isoleucine [cytosol] + hydrogenphosphate [cytosol] | several | - | - | -
ILEt2rpp: L-isoleucine reversible transport via proton symport, periplasmatic | proton [periplasm] + L-isoleucine [periplasm] ⇌ proton [cytosol] + L-isoleucine [cytosol] | several | - | - | -
ILEt4pp: Transport of L-Isoleucine  via Sodium Symport, periplasmatic | L-isoleucine [periplasm] + Sodium [periplasm] → L-isoleucine [cytosol] + Sodium [cytosol] | several | - | - | -
IMN_GLCtex: Indomethacin Glucuronide diffusion extracellular to periplasm | Indomethacin Glucuronide [extracellular space] ⇌ Indomethacin Glucuronide [periplasm] | several | - | - | -
IMN_GLCt2pp: Glucuronate transport in via proton symport Indomethacin Glucuronide, periplasmatic | proton [periplasm] + Indomethacin Glucuronide [periplasm] → proton [cytosol] + Indomethacin Glucuronide [cytosol] | several | - | - | -
IMNtepp: beta-glucuronidase reaction product export Indomethacin, periplasmatic | Indomethacin [cytosol] → Indomethacin [periplasm] | several | - | - | -
IMNtex: Indomethacin diffusion extracellular to periplasm | Indomethacin [extracellular space] ⇌ Indomethacin [periplasm] | several | - | - | -
IND3ACtex: indole-3-acetate diffusion extracellular to periplasm | indole-3-acetate [extracellular space] ⇌ indole-3-acetate [periplasm] | several | - | - | -
IND3ACt2rpp: Indole-3-acetate transport in via proton symport reversible, periplasmatic | proton [periplasm] + indole-3-acetate [periplasm] ⇌ proton [cytosol] + indole-3-acetate [cytosol] | several | - | - | -
INDOLEtex: Indole diffusion extracellular to periplasm | Indole [extracellular space] ⇌ Indole [periplasm] | several | - | - | -
INDOLEt2rpp: Indole transport via proton symport, reversible, periplasmatic | proton [periplasm] + Indole [periplasm] ⇌ proton [cytosol] + Indole [cytosol] | several | - | - | -
INStex: Inosine diffusion extracellular to periplasm | Inosine [extracellular space] ⇌ Inosine [periplasm] | several | - | - | -
INSt2pp: Inosine Transport in via Proton Symport, Reversible, periplasmatic | proton [periplasm] + Inosine [periplasm] ⇌ proton [cytosol] + Inosine [cytosol] | several | - | - | -
INV_M1tex: Indanyl Glucuronide M1 diffusion extracellular to periplasm | Indanyl Glucuronide M1 [extracellular space] ⇌ Indanyl Glucuronide M1 [periplasm] | several | - | - | -
INV_M1t2pp: Glucuronate transport in via proton symport Indanyl Glucuronide M1, periplasmatic | proton [periplasm] + Indanyl Glucuronide M1 [periplasm] → proton [cytosol] + Indanyl Glucuronide M1 [cytosol] | several | - | - | -
INVtepp: beta-glucuronidase reaction product export Indinavir, periplasmatic | Indinavir [cytosol] → Indinavir [periplasm] | several | - | - | -
INVtex: Indinavir diffusion extracellular to periplasm | Indinavir [extracellular space] ⇌ Indinavir [periplasm] | several | - | - | -
ISETACtex: Isethionic acid diffusion extracellular to periplasm | Isethionic acid [extracellular space] ⇌ Isethionic acid [periplasm] | several | - | - | -
ISETACabcpp: isethionate transport via ABC system, periplasmatic | ATP [cytosol] + Water [cytosol] + Isethionic acid [periplasm] → ADP [cytosol] + proton [cytosol] + Isethionic acid [cytosol] + hydrogenphosphate [cytosol] | several | - | - | -
ISNZDtex: Isoniazid diffusion extracellular to periplasm | Isoniazid [extracellular space] ⇌ Isoniazid [periplasm] | several | - | - | -
ISNZDppp: Isoniazid permease, periplasmatic | Isoniazid [periplasm] ⇌ Isoniazid [cytosol] | several | - | - | -
ISOSORBIDE_5MN_GLCtex: Isosorbide 5-Mononitrate 2-Beta-D-Glucuronide diffusion extracellular to periplasm | Isosorbide 5-Mononitrate 2-Beta-D-Glucuronide [extracellular space] ⇌ Isosorbide 5-Mononitrate 2-Beta-D-Glucuronide [periplasm] | several | - | - | -
ISOSORBIDE_5MN_GLCt2pp: Glucuronate transport in via proton symport Isosorbide 5-Mononitrate 2-Beta-D-Glucuronide, periplasmatic | proton [periplasm] + Isosorbide 5-Mononitrate 2-Beta-D-Glucuronide [periplasm] → proton [cytosol] + Isosorbide 5-Mononitrate 2-Beta-D-Glucuronide [cytosol] | several | - | - | -
ISOSORBIDE_5MNtepp: beta-glucuronidase reaction product export Isosorbide 5-Mononitrate, periplasmatic | Isosorbide 5-Mononitrate [cytosol] → Isosorbide 5-Mononitrate [periplasm] | several | - | - | -
ISOSORBIDE_5MNtex: Isosorbide 5-Mononitrate  diffusion extracellular to periplasm | Isosorbide 5-Mononitrate [extracellular space] ⇌ Isosorbide 5-Mononitrate [periplasm] | several | - | - | -
KPROFEN_GLCtex: Ketoprofen Glucuronide diffusion extracellular to periplasm | Ketoprofen Glucuronide [extracellular space] ⇌ Ketoprofen Glucuronide [periplasm] | several | - | - | -
KPROFEN_GLCt2pp: Glucuronate transport in via proton symport Ketoprofen Glucuronide, periplasmatic | proton [periplasm] + Ketoprofen Glucuronide [periplasm] → proton [cytosol] + Ketoprofen Glucuronide [cytosol] | several | - | - | -
KPROFENtepp: beta-glucuronidase reaction product export Ketoprofen (2-(3-Benzoylphenyl)Propionic Acid), periplasmatic | Ketoprofen (2-(3-Benzoylphenyl)Propionic Acid) [cytosol] → Ketoprofen (2-(3-Benzoylphenyl)Propionic Acid) [periplasm] | several | - | - | -
KPROFENtex: Ketoprofen (2-(3-Benzoylphenyl)Propionic Acid) diffusion extracellular to periplasm | Ketoprofen (2-(3-Benzoylphenyl)Propionic Acid) [extracellular space] ⇌ Ketoprofen (2-(3-Benzoylphenyl)Propionic Acid) [periplasm] | several | - | - | -
Ktex: potassium diffusion extracellular to periplasm | potassium [extracellular space] ⇌ potassium [periplasm] | several | - | - | -
Kt1rpp: potassium transport via uniport reversible (facilitated diffusion), periplasmatic | potassium [periplasm] ⇌ potassium [cytosol] | several | - | - | -
Kt3pp: potassium proton antiporter irreversible, periplasmatic | proton [periplasm] + potassium [cytosol] → proton [cytosol] + potassium [periplasm] | several | - | - | -
LACTLtex: Lactulose diffusion extracellular to periplasm | Lactulose [extracellular space] ⇌ Lactulose [periplasm] | several | - | - | -
LACTLtpp: Lactulose transport via proton symport, periplasmatic | proton [periplasm] + Lactulose [periplasm] ⇌ proton [cytosol] + Lactulose [cytosol] | several | - | - | -
LAC_Dtex: D-lactate diffusion extracellular to periplasm | D-lactate [extracellular space] ⇌ D-lactate [periplasm] | several | - | - | -
D_LACt2pp: D-Lactate Transport via Proton Symport, periplasmatic | proton [periplasm] + D-lactate [periplasm] ⇌ proton [cytosol] + D-lactate [cytosol] | several | - | - | -
LAC_Ltex: L-lactate diffusion extracellular to periplasm | L-lactate [extracellular space] ⇌ L-lactate [periplasm] | several | - | - | -
L_LACt2rpp: L-Lactate Reversible Transport via Proton Symport, periplasmatic | proton [periplasm] + L-lactate [periplasm] ⇌ proton [cytosol] + L-lactate [cytosol] | several | - | - | -
LCTStex: Lactose diffusion extracellular to periplasm | Lactose [extracellular space] ⇌ Lactose [periplasm] | several | - | - | -
LCTSabcpp: lactose transport via ABC system (import), periplasmatic | ATP [cytosol] + Water [cytosol] + Lactose [periplasm] → ADP [cytosol] + proton [cytosol] + Lactose [cytosol] + hydrogenphosphate [cytosol] | several | - | - | -
LCTStpp: Lactose transport via proton symport, periplasmatic | proton [periplasm] + Lactose [periplasm] ⇌ proton [cytosol] + Lactose [cytosol] | several | - | - | -
LCYSTtex: L-cysteate(1-) diffusion extracellular to periplasm | L-cysteate(1-) [extracellular space] ⇌ L-cysteate(1-) [periplasm] | several | - | - | -
LCYSTabcpp: L-cysteate transport via ABC system, periplasmatic | L-cysteate(1-) [periplasm] + ATP [cytosol] + Water [cytosol] → L-cysteate(1-) [cytosol] + ADP [cytosol] + proton [cytosol] + hydrogenphosphate [cytosol] | several | - | - | -
LEU_Ltex: L-leucine diffusion extracellular to periplasm | L-leucine [extracellular space] ⇌ L-leucine [periplasm] | several | - | - | -
LEUabcpp: L-leucine transport via ABC system, periplasmatic | ATP [cytosol] + Water [cytosol] + L-leucine [periplasm] → ADP [cytosol] + proton [cytosol] + L-leucine [cytosol] + hydrogenphosphate [cytosol] | several | - | - | -
LEUt2rpp: L-leucine reversible transport via proton symport, periplasmatic | proton [periplasm] + L-leucine [periplasm] ⇌ proton [cytosol] + L-leucine [cytosol] | several | - | - | -
LEUt4pp: Transport of L-Leucine via Sodium Symport, periplasmatic | L-leucine [periplasm] + Sodium [periplasm] → L-leucine [cytosol] + Sodium [cytosol] | several | - | - | -
LST4EXPtepp: beta-glucuronidase reaction product export Losartan-E3174/ losartan-M6, periplasmatic | Losartan-E3174/ losartan-M6 [cytosol] → Losartan-E3174/ losartan-M6 [periplasm] | several | - | - | -
LST4EXPtex: Losartan-E3174/ losartan-M6 diffusion extracellular to periplasm | Losartan-E3174/ losartan-M6 [extracellular space] ⇌ Losartan-E3174/ losartan-M6 [periplasm] | several | - | - | -
LSTN1GLUCtex: Losartan-N1-glucuronide diffusion extracellular to periplasm | Losartan-N1-glucuronide [extracellular space] ⇌ Losartan-N1-glucuronide [periplasm] | several | - | - | -
LSTN1GLUCt2pp: Glucuronate transport in via proton symport Losartan-N1-glucuronide, periplasmatic | proton [periplasm] + Losartan-N1-glucuronide [periplasm] → proton [cytosol] + Losartan-N1-glucuronide [cytosol] | several | - | - | -
LSTNM4tex: Losartan-M4 (glucuronide derivative) diffusion extracellular to periplasm | Losartan-M4 (glucuronide derivative) [extracellular space] ⇌ Losartan-M4 (glucuronide derivative) [periplasm] | several | - | - | -
LSTNM4t2pp: Glucuronate transport in via proton symport Losartan-M4 (glucuronide derivative), periplasmatic | proton [periplasm] + Losartan-M4 (glucuronide derivative) [periplasm] → proton [cytosol] + Losartan-M4 (glucuronide derivative) [cytosol] | several | - | - | -
LSTNM7tex: Losartan-N2-glucuronide / Losartan-M7 diffusion extracellular to periplasm | Losartan-N2-glucuronide / Losartan-M7 [extracellular space] ⇌ Losartan-N2-glucuronide / Losartan-M7 [periplasm] | several | - | - | -
LSTNM7t2pp: Glucuronate transport in via proton symport Losartan-N2-glucuronide / Losartan-M7, periplasmatic | proton [periplasm] + Losartan-N2-glucuronide / Losartan-M7 [periplasm] → proton [cytosol] + Losartan-N2-glucuronide / Losartan-M7 [cytosol] | several | - | - | -
LSTNtepp: beta-glucuronidase reaction product export Losartan, periplasmatic | Losartan [cytosol] → Losartan [periplasm] | several | - | - | -
LSTNtex: Losartan diffusion extracellular to periplasm | Losartan [extracellular space] ⇌ Losartan [periplasm] | several | - | - | -
M01989tex: Glycodeoxycholic Acid diffusion extracellular to periplasm | Glycodeoxycholic Acid [extracellular space] ⇌ Glycodeoxycholic Acid [periplasm] | several | - | - | -
MALTHXtex: Maltohexaose diffusion extracellular to periplasm | Maltohexaose [extracellular space] ⇌ Maltohexaose [periplasm] | several | - | - | -
MALTHXabcpp: maltohexaose transport via ABC system, periplasmatic | ATP [cytosol] + Water [cytosol] + Maltohexaose [periplasm] → ADP [cytosol] + proton [cytosol] + Maltohexaose [cytosol] + hydrogenphosphate [cytosol] | several | - | - | -
MALTTRtex: maltotriose diffusion extracellular to periplasm | maltotriose [extracellular space] ⇌ maltotriose [periplasm] | several | - | - | -
MALTTRabcpp: Maltotriose transport via ABC system, periplasmatic | ATP [cytosol] + Water [cytosol] + maltotriose [periplasm] → ADP [cytosol] + proton [cytosol] + maltotriose [cytosol] + hydrogenphosphate [cytosol] | several | 3.6.3 | - | -
MALTtex: Maltose diffusion extracellular to periplasm | Maltose [extracellular space] ⇌ Maltose [periplasm] | several | - | - | -
MALTabcpp: maltose transport via ABC system, periplasmatic | ATP [cytosol] + Water [cytosol] + Maltose [periplasm] → ADP [cytosol] + proton [cytosol] + Maltose [cytosol] + hydrogenphosphate [cytosol] | several | 3.6.3.19 | - | -
MALTptspp: maltose transport via PEP:Pyr PTS, periplasmatic | Maltose [periplasm] + Phosphoenolpyruvate [cytosol] → Maltose 6-phosphate [cytosol] + Pyruvate [cytosol] | several | - | - | -
MAL_Ltex: (S)-malate(2-) diffusion extracellular to periplasm | L-malate [extracellular space] ⇌ L-malate [periplasm] | several | - | - | -
MALt2_2pp: Malate transport via proton symport (2 H), periplasmatic | 2 proton [periplasm] + L-malate [periplasm] → 2 proton [cytosol] + L-malate [cytosol] | several | - | - | -
MALt2rpp: L-malate reversible transport via proton symport, periplasmatic | proton [periplasm] + L-malate [periplasm] ⇌ proton [cytosol] + L-malate [cytosol] | several | - | - | -
MAN6Ptex: D-Mannose 6-phosphate diffusion extracellular to periplasm | D-Mannose 6-phosphate [extracellular space] ⇌ D-Mannose 6-phosphate [periplasm] | several | - | - | -
MAN6Pt6_2pp: Mannose-6-phosphate transport via phosphate antiport, periplasmatic | D-Mannose 6-phosphate [periplasm] + 2 hydrogenphosphate [cytosol] → D-Mannose 6-phosphate [cytosol] + 2 hydrogenphosphate [periplasm] | several | - | - | -
MANtex: D-Mannose diffusion extracellular to periplasm | D-Mannose [extracellular space] ⇌ D-Mannose [periplasm] | several | - | - | -
MANabcpp: mannose transport via ABC transporter, periplasmatic | ATP [cytosol] + Water [cytosol] + D-Mannose [periplasm] → ADP [cytosol] + proton [cytosol] + D-Mannose [cytosol] + hydrogenphosphate [cytosol] | several | - | - | -
MANptspp: D-mannose transport via PEP:Pyr PTS, periplasmatic | D-Mannose [periplasm] + Phosphoenolpyruvate [cytosol] → D-Mannose 6-phosphate [cytosol] + Pyruvate [cytosol] | several | - | - | -
MDZGLCtex: Midazolam-Glucuronide diffusion extracellular to periplasm | Midazolam-Glucuronide [extracellular space] ⇌ Midazolam-Glucuronide [periplasm] | several | - | - | -
MDZGLCt2pp: Glucuronate transport in via proton symport Midazolam-glucuronide, periplasmatic | proton [periplasm] + Midazolam-Glucuronide [periplasm] → proton [cytosol] + Midazolam-Glucuronide [cytosol] | several | - | - | -
MDZ_GLCtex: Midazolam Glucuronide diffusion extracellular to periplasm | Midazolam Glucuronide [extracellular space] ⇌ Midazolam Glucuronide [periplasm] | several | - | - | -
MDZ_GLCt2pp: Glucuronate transport in via proton symport Midazolam Glucuronide, periplasmatic | proton [periplasm] + Midazolam Glucuronide [periplasm] → proton [cytosol] + Midazolam Glucuronide [cytosol] | several | - | - | -
MDZtepp: beta-glucuronidase reaction product export Midazolam, periplasmatic | Midazolam [cytosol] → Midazolam [periplasm] | several | - | - | -
MDZtex: Midazolam diffusion extracellular to periplasm | Midazolam [extracellular space] ⇌ Midazolam [periplasm] | several | - | - | -
MELIBtex: Melibiose diffusion extracellular to periplasm | Melibiose [extracellular space] ⇌ Melibiose [periplasm] | several | - | - | -
MELIBt2rpp: Melibiose transport in via symport, reversible, periplasmatic | proton [periplasm] + Melibiose [periplasm] ⇌ proton [cytosol] + Melibiose [cytosol] | several | - | - | -
MEOHtex: methanol diffusion extracellular to periplasm | methanol [extracellular space] ⇌ methanol [periplasm] | several | - | - | -
MEOHt2pp: Methanol Diffusion, periplasmatic | methanol [periplasm] ⇌ methanol [cytosol] | several | - | - | -
METALAtex: L-methionyl-L-alanine diffusion extracellular to periplasm | L-methionyl-L-alanine [extracellular space] ⇌ L-methionyl-L-alanine [periplasm] | several | - | - | -
METALAabcpp: L-methionyl-L-alanine transport via ABC system, periplasmatic | ATP [cytosol] + Water [cytosol] + L-methionyl-L-alanine [periplasm] → ADP [cytosol] + proton [cytosol] + L-methionyl-L-alanine [cytosol] + hydrogenphosphate [cytosol] | several | - | - | -
METSOX_R_Ltex: L-methionine-R-sulfoxide diffusion extracellular to periplasm | L-methionine-R-sulfoxide [extracellular space] ⇌ L-methionine-R-sulfoxide [periplasm] | several | - | - | -
METSOX2abcpp: L-methionine R-oxide transport via ABC system, periplasmatic | ATP [cytosol] + Water [cytosol] + L-methionine-R-sulfoxide [periplasm] → ADP [cytosol] + proton [cytosol] + L-methionine-R-sulfoxide [cytosol] + hydrogenphosphate [cytosol] | several | - | - | -
METSOX_S_Ltex: L-Methionine Sulfoxide diffusion extracellular to periplasm | L-Methionine Sulfoxide [extracellular space] ⇌ L-Methionine Sulfoxide [periplasm] | several | - | - | -
METSOX1abcpp: L-methionine S-oxide transport via ABC system, periplasmatic | ATP [cytosol] + Water [cytosol] + L-Methionine Sulfoxide [periplasm] → ADP [cytosol] + proton [cytosol] + L-Methionine Sulfoxide [cytosol] + hydrogenphosphate [cytosol] | several | - | - | -
MET_Dtex: D-Methionine diffusion extracellular to periplasm | D-Methionine [extracellular space] ⇌ D-Methionine [periplasm] | several | - | - | -
METDabcpp: D-methionine transport via ABC system, periplasmatic | ATP [cytosol] + Water [cytosol] + D-Methionine [periplasm] → ADP [cytosol] + proton [cytosol] + D-Methionine [cytosol] + hydrogenphosphate [cytosol] | several | - | - | -
MET_Ltex: L-methionine diffusion extracellular to periplasm | L-methionine [extracellular space] ⇌ L-methionine [periplasm] | several | - | - | -
MG2tex: magnesium diffusion extracellular to periplasm | magnesium [extracellular space] ⇌ magnesium [periplasm] | several | - | - | -
MG2abcpp: magnesium transport via ABC system, periplasmatic | ATP [cytosol] + Water [cytosol] + magnesium [periplasm] → ADP [cytosol] + proton [cytosol] + magnesium [cytosol] + hydrogenphosphate [cytosol] | several | - | - | -
MGt5pp: magnesium transport in/out via permease (no H+), periplasmatic | magnesium [cytosol] ⇌ magnesium [periplasm] | several | - | - | -
MISO_GLCtex: Misonidazole Glucuronide diffusion extracellular to periplasm | Misonidazole Glucuronide [extracellular space] ⇌ Misonidazole Glucuronide [periplasm] | several | - | - | -
MISO_GLCt2pp: Glucuronate transport in via proton symport Misonidazole Glucuronide, periplasmatic | proton [periplasm] + Misonidazole Glucuronide [periplasm] → proton [cytosol] + Misonidazole Glucuronide [cytosol] | several | - | - | -
MISOtepp: beta-glucuronidase reaction product export Misonidazole, periplasmatic | Misonidazole [cytosol] → Misonidazole [periplasm] | several | - | - | -
MISOtex: Misonidazole diffusion extracellular to periplasm | Misonidazole [extracellular space] ⇌ Misonidazole [periplasm] | several | - | - | -
MK8tpp: Menaquinone Secretion/ Uptake (Menaquinone 8), periplasmatic | Menaquinone 8 [cytosol] ⇌ Menaquinone 8 [periplasm] | several | - | - | -
MQN8tex: Menaquinone 8 diffusion extracellular to periplasm | Menaquinone 8 [extracellular space] ⇌ Menaquinone 8 [periplasm] | several | - | - | -
MN2tex: Mn2+ diffusion extracellular to periplasm | Mn2+ [extracellular space] ⇌ Mn2+ [periplasm] | several | - | - | -
MNt2pp: manganese transport in via proton symport, periplasmatic | proton [periplasm] + Mn2+ [periplasm] → proton [cytosol] + Mn2+ [cytosol] | several | - | - | -
MNLtex: D-Mannitol diffusion extracellular to periplasm | D-Mannitol [extracellular space] ⇌ D-Mannitol [periplasm] | several | - | - | -
MNLptspp: mannitol transport via PEP:Pyr PTS, periplasmatic | D-Mannitol [periplasm] + Phosphoenolpyruvate [cytosol] → D-Mannitol 1-phosphate [cytosol] + Pyruvate [cytosol] | several | - | - | -